pyruvate fermentation to propanoate II (acrylate pathway) in an organism or community that the file does not name
Subsystem of filtered-Reactions.tbl (DriesClose/Validation-PaRMMoSaHN), a genome-scale metabolic model of an organism or community that the file does not name. It holds 4 reactions and 6 genes.

reaction | equation | compartment | EC | gene rule | PMID
rxn01056_c0: lactoyl-CoA:propanoate CoA-transferase | Propionate + Lactoyl-CoA ⇌ H+ + L-Lactate + Propionyl-CoA | cytosol | 2.8.3.1 | EGBHEG_14885 or EGBHEG_15225 | -
rxn00677_c0: Acetyl-CoA:propanoate CoA-transferase | Acetyl-CoA + Propionate ⇌ Acetate + Propionyl-CoA | cytosol | 2.8.3.1 | EGBHEG_14885 or EGBHEG_15225 | -
rxn03798_c0: rxn03798 | Acetate + Lactoyl-CoA ⇌ H+ + Acetyl-CoA + L-Lactate | cytosol | 2.8.3.1 | EGBHEG_14885 or EGBHEG_15225 | -
rxn90029_c0: acryloyl-CoA reductase | NADH + Acrylyl-CoA → NAD + Propionyl-CoA | cytosol | 1.3.1.95 | EGBHEG_05740 or EGBHEG_14255 or EGBHEG_23540 or EGBHEG_23605 | -

Genes: EGBHEG_14885, EGBHEG_15225, EGBHEG_05740, EGBHEG_14255, EGBHEG_23540, EGBHEG_23605